peptidoglycan maturation (meso-diaminopimelate containing) in an organism or community that the file does not name
Subsystem of 1_base (AuReMe/MeneVal), a genome-scale metabolic model of an organism or community that the file does not name. It holds 4 reactions and 13 genes.

1. Penicillin-binding protein 6B precursor (RXN-16649)
   a nascent peptidoglycan with (L-alanyl-γ-D-glutamyl-meso-2,6-diaminopimeloyl-D-alanyl-D-alanine) pentapeptide + H2O => a nascent peptidoglycan with (L-alanyl-γ-D-glutamyl-meso-2,6-diaminopimeloyl-D-alanine) tetrapeptide + D-alanine  (cytosol)
   Genes: (c5238) or (c0924) or (c2538) or (c3939) or (c0722) or (c0480) or (c2452) or (c4166) or (c0183)

2. Muramoyltetrapeptide carboxypeptidase (RXN-16664)
   H2O + a nascent peptidoglycan with (L-alanyl-γ-D-glutamyl-meso-2,6-diaminopimeloyl-D-alanine) tetrapeptide => a nascent peptidoglycan with (L-alanyl-γ-D-glutamyl-meso-2,6-diaminopimelate) tripeptide + D-alanine  (cytosol)
   Genes: c1641

3. Monofunctional biosynthetic peptidoglycan transglycosylase (RXN-16650)
   a nascent peptidoglycan with (L-alanyl-γ-D-glutamyl-meso-2,6-diaminopimeloyl-D-alanyl-D-alanine) pentapeptide + ditrans,octacis-undecaprenyldiphospho-[(N-acetyl-β-D-glucosaminyl)-(1,4)-]-N-acetyl-α-D-muramoyl-L-alanyl-γ-D-glutamyl-meso-2,6-diaminopimeloyl-D-alanyl-D-alanine => a nascent peptidoglycan with (L-alanyl-γ-D-glutamyl-meso-2,6-diaminopimeloyl-D-alanyl-D-alanine) pentapeptide + di-trans,octa-cis-undecaprenyl diphosphate  (cytosol)
   Genes: (c4166) or (c0183) or (c3968) or (c0102)

4. peptidoglycan transpeptidase (Gram-negative bacteria) (RXN-16659)
   a nascent peptidoglycan with (L-alanyl-γ-D-glutamyl-meso-2,6-diaminopimeloyl-D-alanyl-D-alanine) pentapeptide + a peptidoglycan with (L-alanyl-γ-D-glutamyl-meso-2,6-diaminopimeloyl-D-alanine) tetrapeptide => D-alanine + a nascent peptidoglycan with D,D cross-links (meso-diaminopimelate containing)  (cytosol)
   Genes: (c0722) or (c3939) or (c0924) or (c2452) or (c0102) or (c4166) or (c0726) or (c0183) or (c5238) or (c2538) or (c0480)